Thiamine metabolism in Gardnerella vaginalis
Subsystem of 2702.166 (emmamglass/bacterialvaginosis_interactions), a genome-scale metabolic model of Gardnerella vaginalis. It holds 7 reactions and 5 genes.
The model file names no subsystems; reactions are grouped by the subsystem or pathway that their identifiers have in BiGG, VMH, KEGG or MetaCyc, so a group may be only a fragment of its pathway.
The model names genes by KEGG entries, such as gvg:HMPREF0421_20209. These are probably homologs, not this organism's own genes.

1. Hydroxymethylpyrimidine Kinase (Phosphorylating) (rxn28046_c), EC 2.7.1.49
   Toxopyrimidine + ATP <-> ADP + H+ + 4-Amino-5-phosphomethyl-2-methylpyrimidine  (cytosol)
   Genes: gvg:HMPREF0421_20209

2. Hydroxymethylpyrimidine Phosphokinase (rxn28109_c), EC 2.7.4.7
   ATP + 4-Amino-5-phosphomethyl-2-methylpyrimidine <-> ADP + 4-Amino-2-methyl-5-diphosphomethylpyrimidine  (cytosol)
   Genes: gvg:HMPREF0421_20209

3. Thiamin Hydrolase (rxn32104_c), EC 3.5.99.2
   4-Methyl-5--2-hydroxyethyl-thiazole + Toxopyrimidine -> H2O + Thiamin  (cytosol)
   Genes: gvh:HMPREF9231_0569

4. Thiamine Pyrophosphokinase (rxn32226_c), EC 2.7.6.2
   Thiamin + ATP <-> AMP + TPP + H+  (cytosol)
   Genes: gvg:HMPREF0421_21167

5. Thiamin Diphosphate Phosphohydrolase (rxn31790_c), EC 3.6.1.15
   H2O + TPP <-> Phosphate + H+ + Thiamine phosphate  (cytosol)
   Genes: psuu:Psuf_007680

6. Rxnqt-4191.D (rxn33098_c), EC 3.1.3.-, 3.1.3.100, 3.1.3.2
   Thiamine phosphate + H2O -> Phosphate + H+ + Thiamin  (cytosol)
   Genes: psuu:Psuf_007680

7. Hydroxyethylthiazole Kinase (rxn31983_c), EC 2.7.1.50
   ATP + 4-Methyl-5--2-hydroxyethyl-thiazole <-> 4-Methyl-5--2-phosphoethyl-thiazole + ADP + H+  (cytosol)
   Genes: gvh:HMPREF9231_0090